Cell wall biosynthesis in Bacteroides nov ERR1022361
Subsystem of AGORA2 Bacteroides nov ERR1022361, a genome-scale metabolic model of Bacteroides nov ERR1022361, version 2.01. It holds 27 reactions and 15 genes.

- 45 D-alanine + 45 ATP + Prenol-45n teichoic acid -> 45 AMP + 45 Water + 45 Diphosphate + Prenol-45n teichoic acid-alanine substituted in the cytosol. D-alanine-polyphosphoribitol ligase, encoded by ERR1022361.contigs.RAST.CDS.2874 and unknown genes.
- Acetyl-CoA + D-Glucosamine 1-phosphate -> N-Acetyl-D-glucosamine 1-phosphate + Coenzyme A + proton in the cytosol. glucosamine-1-phosphate N-acetyltransferase (EC 2.3.1.157), no gene assigned.
- D-Glucosamine 1-phosphate <-> D-Glucosamine 6-phosphate in the cytosol. phosphoglucosamine mutase (EC 5.4.2.10), encoded by ERR1022361.contigs.RAST.CDS.3123.
- dTDP-4-dehydro-6-deoxy-alpha-D-glucose(2-) -> dTDP-4-dehydro-6-deoxy-L-mannose(2-) in the cytosol. DTDP-4-Dehydrorhamnose 3, 5-Epimerase (EC 5.1.3.13), encoded by ERR1022361.contigs.RAST.CDS.2686.
- Myristoyllipoteichoic acid (n=24), linked, unsubstituted + 24 UDP-N-acetyl-alpha-D-glucosamine(2-) <-> 24 proton + Myristoyllipoteichoic acid (n=24), linked, N-acetyl-D-glucosamine + 24 UDP in the cytosol. myristoyl-lipoteichoic acid synthesis (n=24), linked, N-acetylglucosamine substituted (EC 2.7.8.-), encoded by ERR1022361.contigs.RAST.CDS.2229.
- Palmitoyllipoteichoic acid (n=24), linked, unsubstituted + 24 UDP-N-acetyl-alpha-D-glucosamine(2-) <-> 24 proton + Palmitoyllipoteichoic acid (n=24), linked, N-acetyl-D-glucosamine + 24 UDP in the cytosol. palmitoyl-lipoteichoic acid synthesis (n=24), linked, N-acetylglucosamine substituted (EC 2.7.8.-), encoded by ERR1022361.contigs.RAST.CDS.2229.
- Stearoyllipoteichoic acid (n=24), linked, unsubstituted + 24 UDP-N-acetyl-alpha-D-glucosamine(2-) <-> 24 proton + Stearoyllipoteichoic acid (n=24), linked, N-acetyl-D-glucosamine + 24 UDP in the cytosol. stearoyl-lipoteichoic acid synthesis (n=24), linked, N-acetylglucosamine substituted (EC 2.7.8.-), encoded by ERR1022361.contigs.RAST.CDS.2229.
- Anteisopentadecanoyllipoteichoic acid (n=24), linked, unsubstituted + 24 UDP-N-acetyl-alpha-D-glucosamine(2-) <-> Anteisopentadecanoyllipoteichoic acid (n=24), linked, N-acetyl-D-glucosamine + 24 proton + 24 UDP in the cytosol. anteisopentadecanoyl-lipoteichoic acid synthesis (n=24), linked, N-acetylglucosamine substituted (EC 2.7.8.-), encoded by ERR1022361.contigs.RAST.CDS.2229.
- Anteisoheptadecanoyllipoteichoic acid (n=24), linked, unsubstituted + 24 UDP-N-acetyl-alpha-D-glucosamine(2-) <-> Anteisoheptadecanoyllipoteichoic acid (n=24), linked, N-acetyl-D-glucosamine + 24 proton + 24 UDP in the cytosol. anteisoheptadecanoyl-lipoteichoic acid synthesis (n=24), linked, N-acetylglucosamine substituted (EC 2.7.8.-), encoded by ERR1022361.contigs.RAST.CDS.2229.
- Isotetradecanoyllipoteichoic acid (n=24), linked, unsubstituted + 24 UDP-N-acetyl-alpha-D-glucosamine(2-) <-> 24 proton + Isotetradecanoyllipoteichoic acid (n=24), linked, N-acetyl-D-glucosamine + 24 UDP in the cytosol. isotetradecanoyl-lipoteichoic acid synthesis (n=24), linked, N-acetylglucosamine substituted (EC 2.7.8.-), encoded by ERR1022361.contigs.RAST.CDS.2229.
- Isopentadecanoyllipoteichoic acid (n=24), linked, unsubstituted + 24 UDP-N-acetyl-alpha-D-glucosamine(2-) <-> 24 proton + Isopentadecanoyllipoteichoic acid (n=24), linked, N-acetyl-D-glucosamine + 24 UDP in the cytosol. isopentadecanoyl-lipoteichoic acid synthesis (n=24), linked, N-acetylglucosamine substituted (EC 2.7.8.-), encoded by ERR1022361.contigs.RAST.CDS.2229.
- Isohexadecanoyllipoteichoic acid (n=24), linked, unsubstituted + 24 UDP-N-acetyl-alpha-D-glucosamine(2-) <-> 24 proton + Isohexadecanoyllipoteichoic acid (n=24), linked, N-acetyl-D-glucosamine + 24 UDP in the cytosol. isohexadecanoyl-lipoteichoic acid synthesis (n=24), linked, N-acetylglucosamine substituted (EC 2.7.8.-), encoded by ERR1022361.contigs.RAST.CDS.2229.
- Isoheptadecanoyllipoteichoic acid (n=24), linked, unsubstituted + 24 UDP-N-acetyl-alpha-D-glucosamine(2-) <-> 24 proton + Isoheptadecanoyllipoteichoic acid (n=24), linked, N-acetyl-D-glucosamine + 24 UDP in the cytosol. isoheptadecanoyl-lipoteichoic acid synthesis (n=24), linked, N-acetylglucosamine substituted (EC 2.7.8.-), encoded by ERR1022361.contigs.RAST.CDS.2229.
- 45 UDP-N-acetyl-D-galactosamine(2-) + 45 UDP-D-glucuronate <-> 45 proton + teichuronic acid (GlcA + GalNac, 45 repeating unit) + 45 UDP + 45 UMP in the cytosol. teichuronic acid n=45 unlinked GalNAc-GlcA repeated, encoded by unknown genes and ERR1022361.contigs.RAST.CDS.2168.
- proton + Nicotinamide adenine dinucleotide phosphate - reduced + UDP-N-acetyl-3-O-(1-carboxyvinyl)-D-glucosamine -> Nicotinamide adenine dinucleotide phosphate + UDP-N-acetylmuramate in the cytosol. UDP-N-acetylenolpyruvoylglucosamine reductase (EC 1.1.1.158), encoded by ERR1022361.contigs.RAST.CDS.325.
- L-alanine + ATP + UDP-N-acetylmuramate -> ADP + proton + hydrogenphosphate + UDP-N-acetylmuramoyl-L-alanine in the cytosol. UDP-N-acetylmuramoyl-L-alanine synthetase (EC 6.3.2.8), encoded by ERR1022361.contigs.RAST.CDS.3331.
- ATP + D-Glutamate + UDP-N-acetylmuramoyl-L-alanine -> ADP + proton + hydrogenphosphate + UDP-N-acetylmuramoyl-L-alanyl-D-glutamate in the cytosol. UDP-N-acetylmuramoyl-L-alanyl-D-glutamate synthetase (EC 6.3.2.9), encoded by ERR1022361.contigs.RAST.CDS.3334.
- meso-2,6-Diaminoheptanedioate + ATP + UDP-N-acetylmuramoyl-L-alanyl-D-glutamate -> ADP + proton + hydrogenphosphate + UDP-N-acetylmuramoyl-L-alanyl-D-gamma-glutamyl-meso-2,6-diaminopimelate in the cytosol. UDP-N-acetylmuramoyl-L-alanyl-D-glutamyl-meso-2,6-diaminopimelate synthetase (EC 6.3.2.13), encoded by ERR1022361.contigs.RAST.CDS.3336.
- D-Alanyl-D-alanine + ATP + UDP-N-acetylmuramoyl-L-alanyl-D-gamma-glutamyl-meso-2,6-diaminopimelate -> ADP + proton + hydrogenphosphate + UDP-N-acetylmuramoyl-L-alanyl-D-glutamyl-meso-2,6-diaminopimeloyl-D-alanyl-D-alanine in the cytosol. UDP-N-acetylmuramoyl-L-alanyl-D-glutamyl-meso-2,6-diaminopimeloyl-D-alanyl-D-alanine synthetase (EC 6.3.2.15), no gene assigned.
- Undecaprenyl phosphate + UDP-N-acetylmuramoyl-L-alanyl-D-glutamyl-meso-2,6-diaminopimeloyl-D-alanyl-D-alanine -> Undecaprenyl-diphospho-N-acetylmuramoyl-L-alanyl-D-glutamyl-meso-2,6-diaminopimeloyl-D-alanyl-D-alanine + UMP in the cytosol. phospho-N-acetylmuramoyl-pentapeptide-transferase (meso-2,6-diaminopimelate) (EC 2.7.8.13), encoded by ERR1022361.contigs.RAST.CDS.3335.
- UDP-N-acetyl-alpha-D-glucosamine(2-) + Undecaprenyl-diphospho-N-acetylmuramoyl-L-alanyl-D-glutamyl-meso-2,6-diaminopimeloyl-D-alanyl-D-alanine -> proton + Undecaprenyl-diphospho-N-acetylmuramoyl-(N-acetylglucosamine)-L-ala-D-glu-meso-2,6-diaminopimeloyl-D-ala-D-ala + UDP in the cytosol. UDP-N-acetylglucosamine-N-acetylmuramyl-(pentapeptide)pyrophosphoryl-undecaprenol N-acetylglucosamine transferase (EC 2.4.1.227), encoded by ERR1022361.contigs.RAST.CDS.3332.
- Peptidoglycan polymer (n-1 subunits) + proton + Undecaprenyl-diphospho-N-acetylmuramoyl-(N-acetylglucosamine)-L-ala-D-glu-meso-2,6-diaminopimeloyl-D-ala-D-ala -> Peptidoglycan polymer (n subunits) + Carbon dioxide + Undecaprenyl diphosphate in the cytosol. Peptidoglycan subunit synthesis, encoded by ERR1022361.contigs.RAST.CDS.1286.
- Water + Undecaprenyl diphosphate -> proton + hydrogenphosphate + Undecaprenyl phosphate in the cytosol. undecaprenyl-diphosphatase (EC 3.6.1.27), encoded by ERR1022361.contigs.RAST.CDS.3038.
- UDP-N-acetyl-alpha-D-glucosamine(2-) + Undecaprenyl phosphate -> UMP + Undecaprenyl diphospho N-acetyl-glucosamine in the cytosol. UDP-N-acetylglucosamine:undecaprenylphosphate N-acetylglucosamine -1-phosphate transferase (EC 2.7.8.33), encoded by ERR1022361.contigs.RAST.CDS.2229.
- UDP-N-acetylmuramoyl-L-alanyl-gamma-D-glutamyl-L-lysyl-D-alanyl-D-alanine + Undecaprenyl phosphate -> Undecaprenyl-diphospho-N-acetylmuramoyl-L-alanyl-gamma-D-glutamyl-L-lysyl-D-alanyl-D-alanine + UMP in the cytosol. phospho-N-acetylmuramoyl-pentapeptide-transferase (gamma-glutamate) (EC 2.7.8.13), encoded by ERR1022361.contigs.RAST.CDS.3335.
- Undecaprenyl-diphospho-N-acetylmuramoyl-L-alanyl-gamma-D-glutamyl-L-lysyl-D-alanyl-D-alanine + UDP-N-acetyl-alpha-D-glucosamine(2-) -> proton + Undecaprenyl-diphospho-N-acetylmuramoyl-(N-acetylglucosamine)-L-alanyl-gamma-D-glutamyl-L-lysyl-D-alanyl-D-alanine + UDP in the cytosol. UDP-N-acetylglucosamine-N-acetylmuramyl-(pentapeptide)pyrophosphoryl-undecaprenol N-acetylglucosamine transferase (EC 2.4.1.227), encoded by ERR1022361.contigs.RAST.CDS.3332.
- Farnesyl diphosphate + 8 Isopentenyl diphosphate -> 8 Diphosphate + Undecaprenyl diphosphate in the cytosol. Undecaprenyl diphosphate synthase (EC 2.5.1.31), encoded by ERR1022361.contigs.RAST.CDS.3063 or ERR1022361.contigs.RAST.CDS.552.